Sulfur cycle - Chthonomonas calidirosea
KEGG pathway ccz01320
Organism: Chthonomonas calidirosea (Prokaryotes > Bacteria > Armatimonadota > Chthonomonas)
The steps and any description are KEGG's general ones. This genome's genes are matched to them by orthology.
Class: Pathway map

[Assimilatory sulfate reduction, sulfate => H2S (module M00176, partly present)]
Step 1: Sulfate => Adenylyl sulfate. ATP + Sulfate <=> Diphosphate + Adenylyl sulfate (R00529, EC 2.7.7.4). Catalysed by sulfate adenylyltransferase: CCALI_02683.
Step 2: Adenylyl sulfate => 3'-Phosphoadenylyl sulfate. ATP + Adenylyl sulfate <=> ADP + 3'-Phosphoadenylyl sulfate (R00509, EC 2.7.1.25). Catalysed by adenylylsulfate kinase: CCALI_02681.
Step 3: 3'-Phosphoadenylyl sulfate => Sulfite. Thioredoxin + 3'-Phosphoadenylyl sulfate <=> Thioredoxin disulfide + Sulfite + Adenosine 3',5'-bisphosphate (R02021, EC 1.8.4.8). Catalysed by phosphoadenosine phosphosulfate reductase: CCALI_01162.
Step 4: Sulfite => Hydrogen sulfide. Reaction R00858 or R00859. No gene is listed for this step.

[Further reactions]
* Hydrogen sulfide => L-Cysteine. O-Acetyl-L-serine + Hydrogen sulfide <=> L-Cysteine + Acetate (R00897, EC 2.5.1.47). Catalysed by cysteine synthase: CCALI_00171.

[Modules complete in this genome]
* Cysteine biosynthesis, serine => cysteine (M00021)
